One subsystem of output_orthofinder_from_LF82 (PaulineGHG/aucomana), a genome-scale metabolic model of an organism or community that the file does not name: 3 reactions and 4 genes.

1. UTP--glucose-1-phosphate uridylyltransferase
   α-D-glucopyranose 1-phosphate + H+ + UTP ⇌ UDP-α-D-glucose + diphosphate  (cytosol)
   Genes: (ECIAI1_2116) or (ECIAI1_1256)

2. Phosphoglucomutase
   α-D-glucopyranose 1-phosphate ⇌ D-glucopyranose 6-phosphate  (cytosol)
   Genes: ECIAI1_0667

3. glucose-6-phosphate isomerase
   D-glucopyranose 6-phosphate ⇌ β-D-fructofuranose 6-phosphate  (cytosol)
   Genes: ECIAI1_4250

Genes: ECIAI1_2116, ECIAI1_1256, ECIAI1_4250, ECIAI1_0667

Subsystem: sucrose degradation II (sucrose synthase)